One subsystem of Lactobacillus rhamnosus strain GR-1 (Tjmoutinho/Lactobacillus), a genome-scale metabolic model of Lacticaseibacillus rhamnosus: 7 reactions and 9 genes.
The model file names no subsystems; reactions are grouped by the subsystem or pathway that their identifiers have in BiGG, VMH, KEGG or MetaCyc, so a group may be only a fragment of its pathway.

1. ATP:thiamine diphosphotransferase, EC 2.7.6.2
   ATP + Thiamin <-> AMP + TPP + H+  (cytosol)
   Genes: 47715_._331_._peg_._716

2. ATP:thiamin-phosphate phosphotransferase, EC 2.7.4.16
   ATP + H+ + Thiamine phosphate <-> ADP + TPP  (cytosol)
   Genes: 47715_._331_._peg_._1940

3. Thiamin hydrolase, EC 3.5.99.2
   H2O + Thiamin -> H+ + Toxopyrimidine + 4-Methyl-5--2-hydroxyethyl-thiazole  (cytosol)
   Genes: 47715_._331_._peg_._1696 or 47715_._331_._peg_._408

4. ATP:4-amino-5-hydroxymethyl-2-methylpyrimidine 5-phosphotransferase, EC 2.7.1.49
   ATP + Toxopyrimidine <-> ADP + H+ + 4-Amino-5-phosphomethyl-2-methylpyrimidine  (cytosol)
   Genes: 47715_._331_._peg_._1373 or 47715_._331_._peg_._1691

5. ATP:4-amino-2-methyl-5-phosphomethylpyrimidine phosphotransferase, EC 2.7.4.7
   ATP + H+ + 4-Amino-5-phosphomethyl-2-methylpyrimidine <-> ADP + 4-Amino-2-methyl-5-diphosphomethylpyrimidine  (cytosol)
   Genes: 47715_._331_._peg_._1373 or 47715_._331_._peg_._1691

6. 2-methyl-4-amino-5-hydroxymethylpyrimidine-diphosphate:4-methyl-5-(2-phosphoethyl)-thiazole 2-methyl-4-aminopyridine-5-methenyltransferase, EC 2.5.1.3
   4-Methyl-5--2-phosphoethyl-thiazole + 4-Amino-2-methyl-5-diphosphomethylpyrimidine <-> PPi + Thiamine phosphate  (cytosol)
   Genes: 47715_._331_._peg_._1692

7. ATP:4-methyl-5-(2-hydroxyethyl)-thiazole 2-phosphotransferase, EC 2.7.1.50
   ATP + 4-Methyl-5--2-hydroxyethyl-thiazole <-> ADP + H+ + 4-Methyl-5--2-phosphoethyl-thiazole  (cytosol)
   Genes: 47715_._331_._peg_._1693 or 47715_._331_._peg_._1694

Subsystem: Thiamine metabolism